EMBL GEMs Barnesiella intestinihominis YIT 11860: Citric Acid Cycle
Organism: Barnesiella intestinihominis YIT 11860
4 reactions and 4 genes.
The model file names no subsystems; reactions are grouped by the subsystem or pathway that their identifiers have in BiGG, VMH, KEGG or MetaCyc, so a group may be only a fragment of its pathway.

1. Citrate lyase, EC 4.1.3.6
   Citrate => Acetate + Oxaloacetate  (cytosol)

2. Malate dehydrogenase, EC 1.1.1.37
   L-Malate + NAD+ <=> H+ + NADH + Oxaloacetate  (cytosol)
   Genes: mdh or HMPREF9448_RS04955

3. Fumarase, EC 4.2.1.2
   Fumarate + H2O <=> L-Malate  (cytosol)
   Genes: HMPREF9448_RS03470

4. 2 oxoglutarate decarboxylase, EC 4.1.1.71
   2-Oxoglutarate + H+ => CO2 + Succinic semialdehyde  (cytosol)
   Genes: menD

Genes: HMPREF9448_RS03470, mdh, HMPREF9448_RS04955, menD